manualGapfilling (sysbiolux/ISB705MetabolicNetworkModeling): genome-scale metabolic model of Arabidopsis thaliana
File manualGapfilling.mat in the GitHub repository sysbiolux/ISB705MetabolicNetworkModeling.

The model has 1738 reactions, 1738 metabolites and 1404 genes. Metabolites by compartment: unknownCompartment3 1474, unknownCompartment6 105, unknownCompartment8 58, unknownCompartment5 53, boundary 38, unknownCompartment7 5, extracellular space 3, 40 1R-2R-3-Oxo-2 45{40 Z-pent-2-enyl 125 cyclopentyl 93 octanoate[c 1, a 1.

Subsystems (reactions, genes):
- Purine metabolism: 94, 130
- Exchange and demand reactions: 85, 0
- Pyrimidine metabolism: 73, 26
- Fatty acid biosynthesis: 69, 12
- Reactions with no subsystem: 54, 1
- Biosynthesis of steroids: 50, 111
- Flavonoid biosynthesis: 47, 18
- Starch and sucrose metabolism: 31, 93
- Fatty acid metabolism: 31, 28
- Polyunsaturated fatty acid biosynthesis: 28, 18
- Glycerophospholipid metabolism: 25, 18
- Valine, leucine and isoleucine degradation: 25, 28
- Porphyrin and chlorophyll metabolism: 24, 24
- Glycolysis / Gluconeogenesis: 23, 49
- Pentose phosphate pathway: 22, 25
- Pyruvate metabolism: 21, 38
- Glycine, serine and threonine metabolism: 21, 36
- Methionine metabolism: 20, 26
- N-Glycan biosynthesis: 20, 41
- Diterpenoid biosynthesis: 20, 11
- Metabolism of xenobiotics by cytochrome P450: 19, 17
- alpha-Linolenic acid metabolism: 19, 20
- Fructose and mannose metabolism: 18, 52
- Folate biosynthesis: 18, 27
- Stilbene, coumarine and lignin biosynthesis: 18, 157
- pathway not found: 18, 35
- Nitrogen metabolism: 17, 29
- Arginine and proline metabolism: 17, 17
- Phenylalanine, tyrosine and tryptophan biosynthesis: 17, 33
- Galactose metabolism: 17, 13
- Carotenoid biosynthesis - General: 17, 6
- Tyrosine metabolism: 16, 24
- Valine, leucine and isoleucine biosynthesis: 16, 19
- Brassinosteroid biosynthesis: 16, 6
- Carbon fixation: 15, 22
- Urea cycle and metabolism of amino groups: 15, 9
- Citrate cycle (TCA cycle): 15, 26
- Histidine metabolism: 15, 24
- Ubiquinone biosynthesis: 15, 73
- Tryptophan metabolism: 15, 35
- Selenoamino acid metabolism: 14, 29
- Ascorbate and aldarate metabolism: 13, 16
- Glutathione metabolism: 13, 24
- Butanoate metabolism: 12, 12
- Lysine biosynthesis: 12, 11
- One carbon pool by folate: 12, 10
- Phosphatidylinositol signaling system: 12, 22
- Nucleotide sugars metabolism: 11, 16
- Limonene and pinene degradation: 11, 86
- Aminosugars metabolism: 10, 13
- Nicotinate and nicotinamide metabolism: 10, 67
- Cysteine metabolism: 10, 18
- Glutamate metabolism: 9, 11
- Glycerolipid metabolism: 9, 32
- Terpenoid biosynthesis: 9, 17
- Sphingolipid metabolism: 9, 78
- Riboflavin metabolism: 8, 8
- beta-Alanine metabolism: 8, 13
- Pentose and glucuronate interconversions: 8, 23
- Glyoxylate and dicarboxylate metabolism: 8, 11
- Cyanoamino acid metabolism: 8, 15
- Sulfur metabolism: 8, 7
- Thiamine metabolism: 8, 5
- Lysine degradation: 8, 10
- Phenylpropanoid biosynthesis: 8, 71
- Cofactors and Vitamins Pool: 7, 0
- Pantothenate and CoA biosynthesis: 7, 4
- Biotin metabolism: 7, 6
- Bile acid biosynthesis: 7, 12
- Benzoate degradation via CoA ligation: 7, 14
- Glycosphingolipid biosynthesis - neo-lactoseries: 7, 22
- 1- and 2-Methylnaphthalene degradation: 7, 10
- Zeatin biosynthesis: 7, 14
- Propanoate metabolism: 6, 11
- Lipopolysaccharide biosynthesis: 6, 3
- Peptidoglycan biosynthesis: 6, 5
- Phosphate transporter/Dicarboxylate translocator: 5, 2
- Vitamin B6 metabolism: 5, 5
- Phenylalanine metabolism: 5, 76
- Fluorene degradation: 5, 74
- Androgen and estrogen metabolism: 5, 12
- Arachidonic acid metabolism: 5, 9
- Alkaloid biosynthesis II: 5, 17
- Ether lipid metabolism New!: 5, 10
- Naphthalene and anthracene degradation: 5, 64
- Caffeine metabolism: 5, 2
- Oxigen transport: 4, 0
- Reductive carboxylate cycle (CO2 fixation): 4, 10
- gamma-Hexachlorocyclohexane degradation: 4, 74
- Aminophosphonate metabolism: 4, 12
- 1,1,1-Trichloro-2,2-bis(4-chlorophenyl)ethane (DDT) degradation: 4, 6
- Lipoic acid metabolism: 4, 4
- Glycosaminoglycan degradation: 4, 5
- NH3 transport: 3, 2
- Citrate transporter: 3, 1
- Oxaloacetate transporter: 3, 0
- ATP transporter: 3, 1
- Proton transporter: 3, 0
- Methane metabolism: 3, 72
- Taurine and hypotaurine metabolism: 3, 1
- Monoterpenoid biosynthesis: 3, 2
- C21-Steroid hormone metabolism: 3, 1
- Aminoacyl-tRNA biosynthesis: 3, 5
- Glycosylphosphatidylinositol(GPI)-anchor biosynthesis: 3, 22
- Glycosphingolipid biosynthesis - globoseries: 3, 4
- &quot: 3, 2
- coniferyl alcohol)): 3, 3
- Retinol metabolism: 3, 8
- Geraniol degradation: 3, 5
- Fluorobenzoate degradation: 3, 3
- H2O transport: 2, 1
- Maltose transporter: 2, 1
- Pyruvate transporter: 2, 0
- Malate transporter/Dicarboxylate translocator: 2, 2
- Glutamate transporter: 2, 1
- Serine transporter: 2, 0
- ADP transporter: 2, 0
- AMP transporter: 2, 0
- CoA: 2, 0
- H2O transporter: 2, 0
- Glutamine transporter: 2, 0
- Succinate transporter: 2, 0
- L-Ornithine transporter: 2, 0
- L-Citrulline transporter: 2, 0
- Malate transporter: 2, 2
- Sulfate transporter: 2, 0
- Glycolate transporter: 2, 0
- alpha-ketoglutarate translocator: 2, 1
- Glycerate transport: 2, 0
- (Transmembrane) Ascorbate and aldarate metabolism: 2, 2
- Benzoate degradation via hydroxylation: 2, 1
- Streptomycin biosynthesis: 2, 5
- Synthesis and degradation of ketone bodies: 2, 2
- Phenylalanine, tyrosine and tryptophan biosynthesis (phenylalanine): 2, 0
- Ethylbenzene degradation: 2, 6
- Nitrobenzene degradation: 2, 12
- Glycosphingolipid biosynthesis - ganglioseries: 2, 4
- Glycosphingolipid biosynthesis - lactoseries: 2, 1
- Caprolactam degradation: 2, 7
- Glycolysis: 2, 6
- Gluconeogenesis: 2, 0
- Sinapyl alcohol)): 2, 2
- Glucose isomeres: 2, 0
- Oxidative phosphorilation (overall in mitochondria): 2, 0
- Ferredoxin transhydrogenase: 2, 5
- Anthocyanin biosynthesis: 2, 1
- Glucose drain: 1, 0
- Sucrose drain: 1, 0
- Cellulose drain: 1, 0
- Starch drain: 1, 0
- Xylose drain (Hemicellulose): 1, 0
- Glutamate drain: 1, 0
- Alanine drain: 1, 0
- Aspartate drain: 1, 0
- Glycine drain: 1, 0
- Serine drain: 1, 0
- Threonine drain: 1, 0
- Mehionine drain: 1, 0
- Cysteine drain: 1, 0
- Valine drain: 1, 0
- Leucine drain: 1, 0
- Isoleucine drain: 1, 0
- Glutamine drain: 1, 0
- Arginine drain: 1, 0
- Proline drain: 1, 0
- Lysine drain: 1, 0
- Histidine drain: 1, 0
- Phenylalanine drain: 1, 0
- Tyrosine drain: 1, 0
- Tryptophan drain: 1, 0
- Asparagine drain: 1, 0
- 4-Coumaryl alcohol drain: 1, 0
- Coniferyl alcohol drain: 1, 0
- Sinapyl alcohol drain: 1, 0
- Fructose drain: 1, 0
- FA biomass drain: 1, 0
- dATP drain: 1, 0
- dGTP drain: 1, 0
- dCTP drain: 1, 0
- dTTP drain: 1, 0
- ATP drain: 1, 0
- GTP drain: 1, 0
- CTP drain: 1, 0
- UTP drain: 1, 0
- Biomass synthesis (Leaf): 1, 0
- CO2 transport: 1, 0
- Nitrate assimilation (NO3): 1, 1
- Glutamate transport: 1, 0
- Glutamine transport: 1, 0
- Aspartate transport: 1, 0
- Alanine transport: 1, 0
- Serine transport: 1, 0
- H2S transport: 1, 0
- Sulfate transporter (SO4)-2: 1, 2
- Glucose transport: 1, 1
- Fructose transport: 1, 0
- photons: 1, 0
- Sucrose exported: 1, 1
- Phosphate transport: 1, 0
- Aspartate transporter: 1, 0
- alpha-ketoglutarate transporters: 1, 1
- Glycine transporter: 1, 0
- CO2 transporter: 1, 0
- Acetate transporter: 1, 0
- ThPP transporter: 1, 0
- Glucose translocator: 1, 0
- CO2 fixation: 1, 0
- phosphoenolpyruvate transporter: 1, 1
- 2-phosphoglycerate transporter: 1, 1
- alpha-D-Glucose 6-phosphate transporter: 1, 4
- Triose phosphate translocator (G3P): 1, 1
- Triose phosphate trasnlocator (glyceroneP): 1, 1
- Triose phosphate translocator (3-phosphoglycerate): 1, 1
- Nitrite transporter: 1, 0
- Fatty accid in plastid: 1, 0
- Nitrate transporter: 1, 1
- Sucrose transporter: 1, 1
- Glycine transport: 1, 0
- Glutamate translocator: 1, 0
- Fatty acid transporter(for beta oxidation): 1, 1
- Isocitrate transporter: 1, 0
- Inositol metabolism: 1, 0
- Novobiocin biosynthesis: 1, 0
- Phenylalanine, tyrosine and tryptophan biosynthesis Phenylalanine, tyrosine and tryptophan biosynthesis (phenylalanine): 1, 3
- Alkaloid biosynthesis I: 1, 0
- Alanine and aspartate metabolism: 1, 0
- Indole and ipecac alkaloid biosynthesis: 1, 4
- Pyrophosphate hydrolysis: 1, 6
- Nitrogen metabolism (precursor for arginine): 1, 0
- Phenylalanine, tyrosine and tryptophan biosynthesis (triptophan): 1, 0
- Phenylalanine, tyrosine and tryptophan biosynthesis (tyrosine): 1, 3
- One carbon pool by folate (histidine): 1, 1
- Purine metabolism (histidine): 1, 1
- 4comaryl alcohol)): 1, 2
- Sinapyl alcohol)) Phenylpropanoid biosynthesis: 1, 9
- ATP and NADPH generate from light (overall reaction in chloroplast): 1, 0
- TCA cycle: 1, 4
- Catalase/peroxidase: 1, 3
- Glycine, serine and threonine metabolism, photorespiration: 1, 0
- Glyoxylate and dicarboxylate metabolism, photorespiration: 1, 0
- Ascorbate and alderate metabolism: 1, 0
- Ether lipid metabolism: 1, 0
- Inositol phosphate metabolism: 1, 4
- 1,4-Dichlorobenzene degradation: 1, 1
- Styrene degradation: 1, 3